glycine betaine degradation II (mammalian) in an organism or community that the file does not name
Subsystem of B_wexlerae (DriesClose/Validation-PaRMMoSaHN), a genome-scale metabolic model of an organism or community that the file does not name. It holds 3 reactions and 2 genes.

- Homocysteine + BET => L-Methionine + Dimethylglycine in the cytosol. Trimethylaminoacetate:L-homosysteine S-methyltransferase (EC 2.1.1.5), encoded by KMAKEL_18180. KEGG R02821; MetaNetX MNXR96250.
- H2O + Glycine + 5-10-Methylenetetrahydrofolate <=> L-Serine + Tetrahydrofolate in the cytosol. 5,10-Methylenetetrahydrofolate:glycine hydroxymethyltransferase (EC 2.1.2.1), encoded by KMAKEL_02910. KEGG R00945; MetaNetX MNXR100142.
- L-Serine + H4MPT => H2O + Glycine + 5,10-Methylenetetrahydromethanopterin in the cytosol. 5,10-methylenetetrahydromethanopterin:glycine hydroxymethyltransferase (EC 2.1.2.1), encoded by KMAKEL_02910. Closed in the default model.